Glycerophospholipid metabolism in Companilactobacillus alimentarius
Subsystem of Lactobacillus alimentarius DSM 20249 (Tjmoutinho/Lactobacillus), a genome-scale metabolic model of Companilactobacillus alimentarius. It holds 8 reactions and 7 genes.
The model file names no subsystems; reactions are grouped by the subsystem or pathway that their identifiers have in BiGG, VMH, KEGG or MetaCyc, so a group may be only a fragment of its pathway.

1. sn-Glycero-3-phosphocholine glycerophosphohydrolase, EC 3.1.4.2, 3.1.4.46
   H2O + Glycerophosphocholine => H+ + Glycerol-3-phosphate + Choline  (cytosol)
   Genes: 1423720_._3_._peg_._1265 or 1423720_._3_._peg_._1392

2. sn-Glycerol-3-phosphate:(acceptor) 2-oxidoreductase, EC 1.1.5.3, 1.1.99.5
   FAD + H+ + Glycerol-3-phosphate <=> Glycerone-phosphate + FADH2  (cytosol)
   Genes: 1423720_._3_._peg_._1220

3. Acyl-CoA:glycerone-phosphate O-acyltransferase, EC 2.3.1.42
   Glycerone-phosphate + Acyl-CoA <=> CoA + Acylglycerone phosphate  (cytosol)
   Genes: 1423720_._3_._peg_._921

4. sn-Glycero-3-phosphoethanolamine glycerophosphohydrolase, EC 3.1.4.2, 3.1.4.46
   H2O + Glycerophosphoethanolamine <=> H+ + Glycerol-3-phosphate + Aminoethanol  (cytosol)
   Genes: 1423720_._3_._peg_._1265 or 1423720_._3_._peg_._1392

5. CTP:sn-glycerol-3-phosphate cytidylyltransferase, EC 2.7.7.39
   CTP + Glycerol-3-phosphate => PPi + CDPglycerol  (cytosol)

6. ethanolamine ammonia-lyase (acetaldehyde-forming), EC 4.3.1.7
   Aminoethanol <=> NH3 + Acetaldehyde  (cytosol)
   Genes: 1423720_._3_._peg_._607

7. ATP:choline phosphotransferase, EC 2.7.1.32
   ATP + Choline <=> ADP + H+ + Phosphocholine  (cytosol)
   Genes: 1423720_._3_._peg_._1935

8. CTP:ethanolamine-phosphate cytidylyltransferase, EC 2.7.7.14
   CTP + Phosphoethanolamine <=> PPi + CDPethanolamine  (cytosol)
   Genes: 1423720_._3_._peg_._2092